Valine, leucine and isoleucine biosynthesis in Deinococcus geothermalis (strain DSM 11300)
Subsystem of Path2Models BMID000000140599, a genome-scale metabolic model of Deinococcus geothermalis (strain DSM 11300). It holds 24 reactions and 24 genes.
The model assigns no subsystems; reactions are grouped by the KEGG pathway of their KEGG reaction, so a group may be only a fragment of its pathway. Arrows are two-way because the pipeline did not curate directions.

- H2O + citraconate(2-) <-> D-erythro-3-methylmalate(2-) in the intracellular. R03898 (EC 4.2.1.35), encoded by Dgeo_1030 or Dgeo_1032. KEGG R03898.
- NADH(2-) + CO(2) + 2-oxobutanoate <-> D-erythro-3-methylmalate(2-) + NAD(+) in the intracellular. (2R,3S)-3-methylmalate:NAD+ oxidoreductase (EC 1.1.1.85, 1.1.1.n5), encoded by Dgeo_1033. KEGG R00994.
- H(+) + NADH(2-) + NH4(+) + 4-methyl-2-oxopentanoate <-> L-leucine zwitterion + H2O + NAD(+) in the intracellular. L-leucine:NAD+ oxidoreductase (deaminating) (EC 1.4.1.9), encoded by Dgeo_0203 or Dgeo_2743. KEGG R01088.
- 4-methyl-2-oxopentanoate + L-glutamate <-> L-leucine zwitterion + 2-oxoglutarate in the intracellular. L-Leucine:2-oxoglutarate aminotransferase (EC 2.6.1.42, 2.6.1.6, 2.6.1.67), encoded by Dgeo_2743 or Dgeo_0203 or MetaCyc_GHMU_2671_MONOMER. KEGG R01090.
- 3-methyl-2-oxobutanoate + L-glutamate <-> L-valine zwitterion + 2-oxoglutarate in the intracellular. L-Valine:2-oxoglutarate aminotransferase (EC 2.6.1.42, 2.6.1.6), encoded by Dgeo_2743 or Dgeo_0203 or MetaCyc_GHMU_2671_MONOMER. KEGG R01214.
- 2-oxoglutarate + L-isoleucine zwitterion <-> (S)-3-methyl-2-oxovalerate + L-glutamate in the intracellular. L-Isoleucine:2-oxoglutarate aminotransferase (EC 2.6.1.42, 2.6.1.67), encoded by Dgeo_2743 or Dgeo_0203 or MetaCyc_GHMU_2671_MONOMER. KEGG R02199.
- H2O + (S)-3-methyl-2-oxovalerate <-> (2R,3R)-2,3-dihydroxy-3-methylpentanoate in the intracellular. (R)-2,3-Dihydroxy-3-methylpentanoate hydro-lyase (EC 4.2.1.9), encoded by Dgeo_1240 or MetaCyc_GHMU_1262_MONOMER. KEGG R05070.
- H(+) + (R)-3-hydroxy-3-methyl-2-oxopentanoate + NADPH <-> (2R,3R)-2,3-dihydroxy-3-methylpentanoate + NADP(+) in the intracellular. (R)-2,3-Dihydroxy-3-methylpentanoate:NADP+ oxidoreductase (isomerizing) (EC 1.1.1.86), encoded by Dgeo_0600. KEGG R05068.
- H(+) + 3-hydroxy-3-methyl-2-oxobutanoate + NADPH <-> NADP(+) + 2,3-dihydroxy-3-methylbutanoate in the intracellular. (R)-2,3-Dihydroxy-3-methylbutanoate:NADP+ oxidoreductase (isomerizing) (EC 1.1.1.86), encoded by Dgeo_0600. KEGG R04440.
- 2,3-dihydroxy-3-methylbutanoate <-> H2O + 3-methyl-2-oxobutanoate in the intracellular. 2,3-Dihydroxy-3-methylbutanoate hydro-lyase (EC 4.2.1.9), encoded by Dgeo_1240 or MetaCyc_GHMU_1262_MONOMER. KEGG R01209, R04441.
- H2O + acetyl-CoA(4-) + 3-methyl-2-oxobutanoate <-> H(+) + CoA + (2S)-2-isopropylmalate(2-) in the intracellular. acetyl-CoA:3-methyl-2-oxobutanoate C-acetyltransferase (thioester-hydrolysing, carboxymethyl-forming) (EC 2.3.3.13, 4.1.3.12), encoded by Dgeo_0599 or MetaCyc_GHMU_616_MONOMER. KEGG R01213.
- (2S)-2-isopropylmalate(2-) <-> 2-isopropylmaleate(2-) + H2O in the intracellular. 2-Isopropylmalate hydro-lyase (EC 4.2.1.33), encoded by Dgeo_1030 or Dgeo_1032 or MetaCyc_GHMU_1054_MONOMER or MetaCyc_GHMU_1176_MONOMER or MetaCyc_GHMU_1052_MONOMER or MetaCyc_GHMU_1178_MONOMER. KEGG R03968.
- (2R,3S)-3-isopropylmalate(2-) <-> 2-isopropylmaleate(2-) + H2O in the intracellular. 3-Isopropylmalate hydro-lyase (EC 4.2.1.33), encoded by Dgeo_1030 or Dgeo_1032 or MetaCyc_GHMU_1054_MONOMER or MetaCyc_GHMU_1176_MONOMER or MetaCyc_GHMU_1052_MONOMER or MetaCyc_GHMU_1178_MONOMER. KEGG R04001.
- H(+) + NADH(2-) + NH4(+) + 3-methyl-2-oxobutanoate <-> L-valine zwitterion + H2O + NAD(+) in the intracellular. L-Valine:NAD+ oxidoreductase(deaminating) (EC 1.4.1.23, 1.4.1.9), encoded by Dgeo_0203 or Dgeo_2743. KEGG R01434.
- H(+) + NADH(2-) + (2S)-2-isopropyl-3-oxosuccinate(2-) <-> NAD(+) + (2R,3S)-3-isopropylmalate(2-) in the intracellular. 3-Isopropylmalate:NAD+ oxidoreductase (EC 1.1.1.85), encoded by Dgeo_1033 or MetaCyc_GHMU_1055_MONOMER or MetaCyc_GHMU_1484_MONOMER. KEGG R04426.
- H2O + L-isoleucine zwitterion + NAD(+) <-> H(+) + NADH(2-) + NH4(+) + (S)-3-methyl-2-oxovalerate in the intracellular. L-Isoleucine:NAD+ oxidoreductase(deaminating) (EC 1.4.1.9), encoded by Dgeo_0203 or Dgeo_2743. KEGG R02196.
- NH4(+) + 2-oxobutanoate <-> L-threonine zwitterion in the intracellular. L-threonine ammonia-lyase (2-oxobutanoate-forming) (EC 4.3.1.19), encoded by Dgeo_1794 or Dgeo_2922 or MetaCyc_GHMU_2951_MONOMER or MetaCyc_GHMU_1826_MONOMER. KEGG R00996.
- 3-methyl-2-oxobutanoate + L-alanine zwitterion <-> L-valine zwitterion + pyruvate in the intracellular. L-Valine:pyruvate aminotransferase (EC 2.6.1.66), encoded by Dgeo_0203 or Dgeo_2743. KEGG R01215.
- H(+) + 2-oxobutanoate + pyruvate <-> (S)-2-hydroxy-2-ethyl-3-oxobutanoate + CO(2) in the intracellular. pyruvate:2-oxobutanoate acetaldehydetransferase (decarboxylating) (EC 2.2.1.6, 4.1.3.18), encoded by Dgeo_0601 or Dgeo_0602 or MetaCyc_GHMU_618_MONOMER. KEGG R08648.
- (S)-2-hydroxy-2-ethyl-3-oxobutanoate <-> (R)-3-hydroxy-3-methyl-2-oxopentanoate in the intracellular. (S)-2-Aceto-2-hydroxybutanoate:NADP+ oxidoreductase (isomerizing) (EC 1.1.1.86, 5.4.99.3), encoded by Dgeo_0600. KEGG R05069.
- H(+) + 2 pyruvate <-> CO(2) + 2-acetyllactate in the intracellular. pyruvate:pyruvate acetaldehydetransferase (decarboxylating) (EC 2.2.1.6, 4.1.3.18), encoded by Dgeo_0601 or Dgeo_0602 or MetaCyc_GHMU_618_MONOMER. KEGG R00006, R00226.
- 3-hydroxy-3-methyl-2-oxobutanoate <-> 2-acetyllactate in the intracellular. 2-Acetolactate methylmutase (EC 1.1.1.86, 5.4.99.3), encoded by Dgeo_0600. KEGG R03052, R05071.
- H(+) + (2S)-2-isopropyl-3-oxosuccinate(2-) <-> CO(2) + 4-methyl-2-oxopentanoate in the intracellular. R01652 (EC 1.1.1.85), encoded by Dgeo_1033. KEGG R01652.
- H2O + citraconate(2-) <-> D-citramalate(2-) in the intracellular. (R)-2-Methylmalate hydro-lyase (EC 4.2.1.35), encoded by Dgeo_1030 or Dgeo_1032. KEGG R03896.

Genes: Dgeo_1794, Dgeo_2922, MetaCyc_GHMU_2951_MONOMER, MetaCyc_GHMU_1826_MONOMER, Dgeo_0203, Dgeo_2743, MetaCyc_GHMU_2671_MONOMER, Dgeo_1030, Dgeo_1032, Dgeo_1033, Dgeo_0600, MetaCyc_GHMU_1054_MONOMER, MetaCyc_GHMU_1176_MONOMER, MetaCyc_GHMU_1052_MONOMER, MetaCyc_GHMU_1178_MONOMER, MetaCyc_GHMU_1055_MONOMER, MetaCyc_GHMU_1484_MONOMER, Dgeo_0599, MetaCyc_GHMU_616_MONOMER, Dgeo_1240, MetaCyc_GHMU_1262_MONOMER, Dgeo_0601, Dgeo_0602, MetaCyc_GHMU_618_MONOMER